Generated by homology with MetaCyc database (JunGeng/Microbiota-D3): gluconeogenesis III
Organism: Coprococcus eutactus ATCC 27759
7 reactions and 7 genes.

- beta-D-fructose 1,6-bisphosphate <=> glycerone phosphate + D-glyceraldehyde 3-phosphate in the system. fructose-bisphosphate aldolase;fructose-1,6-bisphosphate aldolase;D-fructose-1,6-bisphosphate D-glyceraldehyde-3-phosphate-lyase (glycerone-phosphate-forming);fructose bisphosphate aldolase;D-fructose 1,6-bisphosphate aldolase (EC 4.1.2.13), encoded by fba [WP_022058049.1]. Rhea 14732; KEGG R01068.
- D-glyceraldehyde 3-phosphate <=> glycerone phosphate in the system. triose phosphate isomerase;D-glyceraldehyde-3-phosphate aldose-ketose-isomerase;triosephosphate isomerase;triose-phosphate isomerase (EC 5.3.1.1), encoded by tpiA [WP_004852916.1]. Rhea 18588; KEGG R01015.
- D-glyceraldehyde 3-phosphate + NAD+ + phosphate <=> 3-phospho-D-glyceroyl-phosphate + NADH + H+ in the system. glyceraldehyde-3-phosphate dehydrogenase;NAD-dependent glyceraldehyde-3-phosphate dehydrogenase;NAD+-dependent glyceraldehyde-3-phosphate dehydrogenase;glyceraldehyde 3-phosphate dehydrogenase (EC 1.2.1.12), encoded by gap [WP_004852921.1]. Rhea 10303; KEGG R01061.
- ATP + 3-phospho-D-glycerate <=> ADP + 3-phospho-D-glyceroyl-phosphate in the system. phosphoglycerate kinase;3-phosphoglycerate kinase (EC 2.7.2.3), encoded by NQ536_RS07035 [WP_004852918.1]. Rhea 14804; KEGG R01512.
- 2-phospho-D-glycerate <=> phosphoenolpyruvate + H2O in the system. enolase;phosphoglycerate enolase;phosphopyruvate hydratase (EC 4.2.1.11), encoded by eno [WP_044997889.1]. Rhea 10167; KEGG R00658.
- ATP + hydrogencarbonate + pyruvate => ADP + oxaloacetate + H+ + phosphate in the system. pyruvate carboxylase (EC 6.4.1.1), encoded by NQ536_RS06155 [WP_004851108.1]. Rhea 20845; KEGG R00344.
- D-glucose-6-phosphate <=> beta-D-fructofuranose 6-phosphate in the system. phosphohexose isomerase;phosphoglucose isomerase;glucose-6-phosphate isomerase;Glucose-6-phosphate isomerase;glucose 6-phosphate isomerase (EC 5.3.1.9), encoded by NQ536_RS00495 [WP_004852292.1]. Rhea 11819; KEGG R00771.